One subsystem of Path2Models BMID000000142724, a genome-scale metabolic model of Riemerella anatipestifer (strain ATCC 11845 / DSM 15868 / JCM 9532 / NCTC 11014): 7 reactions and 8 genes.
The model assigns no subsystems; reactions are grouped by the KEGG pathway of their KEGG reaction, so a group may be only a fragment of its pathway. Arrows are two-way because the pipeline did not curate directions.

reaction | equation | compartment | EC | gene rule | PMID
Hydrogen selenide:NADP+ oxidoreductase | 2 H(+) + 3 H2O + 3 NADP(+) + hydrogen selenide ⇌ 5 H(+) + selenous acid + 3 NADPH | intracellular | 1.8.1.2, 1.8.1.9 | RA0C_0106 or RA0C_1037 | -
L-selenocysteine selenide-lyase (L-alanine-forming) | H(+) + L-alanine zwitterion + an oxidized electron acceptor + hydrogen selenide ⇌ AH2 + L-selenocysteine zwitterion | intracellular | 4.4.1.16 | RA0C_1656 | -
ATP:selenate adenylyltransferase | 2 H(+) + selenic acid + ATP ⇌ 2 H(+) + diphosphate(3-) + adenosine 5'-phosphoselenate | intracellular | 2.7.7.4 | RA0C_0150 | -
Selenomethionine:tRNAMet ligase (AMP-forming) | diphosphate(3-) + AMP + Sem-tRNA(Met) ⇌ L-selenomethionine + ATP + tRNA(Met) | intracellular | 6.1.1.10 | RA0C_0610 | -
5-methyltetrahydropteroyltri-L-glutamate:L-selenohomocysteine Se-methyltransferase | 5 H(+) + L-selenomethionine + tetrahydropteroyltri-L-glutamate(4-) ⇌ 5 H(+) + selenohomocysteine + 5-methyltetrahydropteroyltri-L-glutamate(4-) | intracellular | 2.1.1.13, 2.1.1.14 | RA0C_0735 or RA0C_2078 or RA0C_2079 | -
Se-methyl-L-selenocysteine methaneselenol-lyase (deaminating; pyruvate-forming) | H2O + Se-methyl-L-selenocysteine zwitterion ⇌ NH4(+) + pyruvate + methylselenol | intracellular | 4.4.1.16 | RA0C_1656 | -
methaneselenol:NADP+ oxidoreductase | 2 H2O + 2 NADP(+) + methylselenol ⇌ 2 H(+) + Methylselenic acid + 2 NADPH | intracellular | 1.8.1.9 | RA0C_0106 or RA0C_1037 | -

Genes: RA0C_0106, RA0C_1037, RA0C_0610, RA0C_1656, RA0C_0150, RA0C_0735, RA0C_2078, RA0C_2079

Subsystem: Selenocompound metabolism